Glycine, serine and threonine metabolism in an organism or community that the file does not name
Subsystem of 1496.6006.PATRIC.KEGGprot.bhi (csbl/cdifficile_diet_interactions), a genome-scale metabolic model of an organism or community that the file does not name. It holds 20 reactions and 31 genes.
The model file names no subsystems; reactions are grouped by the subsystem or pathway that their identifiers have in BiGG, VMH, KEGG or MetaCyc, so a group may be only a fragment of its pathway.
Identifiers like cfn:CFAL_02435 are KEGG genes, often of other species, which seem to stand in for this genome's matching genes.

- Creatine + H2O → Sarcosine + Urea in the cytosol. Creatine amidinohydrolase (EC 3.5.3.3), encoded by cfn:CFAL_02435 or mamo:A6B35_32655 or apm:HIMB5_00002710.
- L-Glutamate + Glyoxalate ⇌ 2-Oxoglutarate + Glycine in the cytosol. Glycine Transaminase (EC 2.6.1.4, 2.6.1.44), encoded by pcl:Pcal_1612 or cex:CSE_12940.
- L-Glutamate + L-Aspartate4-semialdehyde ⇌ L-2,4-Diaminobutyrate + 2-Oxoglutarate in the cytosol. L-2,4-diaminobutyrate:2-oxoglutarate 4-aminotransferase (EC 2.6.1.-, 2.6.1.76), encoded by pbh:AAW51_2718.
- L-Serine + Tetrahydrofolate ⇌ H2O + Glycine + 5-10-Methylenetetrahydrofolate in the cytosol. 5,10-Methylenetetrahydrofolate:glycine hydroxymethyltransferase (EC 2.1.2.1), encoded by cdf:CD630_28340 or cdf:CD630_27260.
- Glyoxalate + L-Serine ⇌ Hydroxypyruvate + Glycine in the cytosol. Serine--Glyoxylate Aminotransferase (EC 2.6.1.45), encoded by pcl:Pcal_1612 or cex:CSE_12940.
- L-Allothreonine ⇌ Glycine + Acetaldehyde in the cytosol. Rxn0-5234.M.Chlamyexp.L-Allo-Threonine (EC 4.1.2.48, 4.1.2.49, 4.1.2.5), encoded by cdc:CD196_2431.
- L-Threonine ⇌ Glycine + Acetaldehyde in the cytosol. Threonine Aldolase (EC 4.1.2.5), encoded by cdc:CD196_2431.
- Pyruvate + L-Serine ⇌ L-Alanine + Hydroxypyruvate in the cytosol. Serine--Pyruvate Aminotransferase (EC 2.6.1.51), encoded by pcl:Pcal_1612 or cex:CSE_12940.
- Ectoine + H2O ⇌ (2S)-2-acetamido-4-aminobutanoate in the cytosol. R09800 (EC 3.5.4.44), encoded by amt:Amet_1194 or keb:GXN75_13265 or bco:Bcell_3360.
- D-Serine → NH3 + Pyruvate in the cytosol. D-Serine Ammonia-Lyase (EC 4.3.1.18), encoded by ppr:PBPRA1270.
- NAD + 3-Phosphoglycerate ⇌ 3-Phosphonooxypyruvate + NADH + H+ in the cytosol. Phosphoglycerate Dehydrogenase (EC 1.1.1.95), encoded by cdf:CD630_09950 or lku:APS55_04210.
- phosphoserine + H2O → Phosphate + L-Serine in the cytosol. L-O-Phosphoserine phosphohydrolase (EC 3.1.3.3), encoded by pdc:CDIF630_02014 or fpl:Ferp_0598.
- L-Serine → NH3 + Pyruvate in the cytosol. L-Serine Ammonia-Lyase (EC 4.2.1.13, 4.3.1.17, 4.3.1.19), encoded by cdf:CD630_25140 or cdf:CD630_32220.
- ATP + L-Aspartate ⇌ ADP + 4-Phospho-L-aspartate in the cytosol. Aspartate Kinase (EC 2.7.2.4), encoded by cdf:CD630_20540 or cdf:CD630_13220.
- 4-Phospho-L-aspartate + NADPH + H+ ⇌ L-Aspartate4-semialdehyde + NADP + Phosphate in the cytosol. Aspartate-Semialdehyde Dehydrogenase (EC 1.2.1.11), encoded by cdf:CD630_32240 or kci:CKCE_0405.
- L-Homoserine + NAD ⇌ NADH + H+ + L-Aspartate4-semialdehyde in the cytosol. Homoserine Dehydrogenase (EC 1.1.1.3), encoded by cfu:CFU_2457 or cdc:CD196_1025 or cdf:CD630_15800.
- NADP + L-Homoserine ⇌ NADPH + H+ + L-Aspartate4-semialdehyde in the cytosol. Homoserine Dehydrogenase (EC 1.1.1.3), encoded by cfu:CFU_2457 or cdc:CD196_1025 or cdf:CD630_15800.
- ATP + L-Homoserine → ADP + H+ + O-Phospho-L-homoserine in the cytosol. ATP:L-homoserine O-phosphotransferase (EC 2.7.1.39), encoded by cdf:CD630_21190 or hsw:Hsw_PA0101.
- O-Phospho-L-homoserine + H2O → L-Threonine + Phosphate in the cytosol. O-Phospho-L-homoserine phospho-lyase (adding water) (EC 4.2.3.1, 4.2.99.2), encoded by bcg:BCG9842_B3356 or cdf:CD630_21180.
- NAD + L-Threonine ⇌ L-2-Amino-acetoacetate + NADH + H+ in the cytosol. L-Threonine:NAD+ oxidoreductase (EC 1.1.1.103), encoded by fek:C1H87_02770.